Vancomycin resistance - Bifidobacterium longum subsp. longum JCM 1217
KEGG pathway blm01502
Organism: Bifidobacterium longum subsp. longum JCM 1217 (Prokaryotes > Bacteria > Actinomycetota > Bifidobacterium)
The steps and any description are KEGG's general ones. This genome's genes are matched to them by orthology.
Class: Human Diseases > Drug resistance: antimicrobial

Genes
* BLLJ_0268: D-alanine-D-alanine ligase [K01921; EC 6.3.2.4]
* BLLJ_0464: alanine racemase [K01775; EC 5.1.1.1]
* BLLJ_1276: UDP-N-acetylmuramoylalanyl-D-glutamyl-2,6-diaminopimelate--D-alanyl-D-alanyl ligase [K01929; EC 6.3.2.10]
* BLLJ_1275: phospho-N-acetylmuramoyl-pentapeptide-transferase [K01000; EC 2.7.8.13]
* BLLJ_1272: N-acetylglucosaminyl transferase [K02563; EC 2.4.1.227]
